Lysine biosynthesis in Erysipelotrichaceae bacterium 3_1_53
Subsystem of 658659.0 (lanl/friendlyNets), a genome-scale metabolic model of Erysipelotrichaceae bacterium 3_1_53. It holds 12 reactions and 12 genes.
The model file names no subsystems; reactions are grouped by the subsystem or pathway that their identifiers have in BiGG, VMH, KEGG or MetaCyc, so a group may be only a fragment of its pathway.

1. L-aspartate-4-semialdehyde hydro-lyase [adding pyruvate and cyclizing; (2S,4S)-4-hydroxy-2,3,4,5-tetrahydrodipicolinate-forming], EC 4.3.3.7
   Pyruvate + L-Aspartate4-semialdehyde ⇌ (2S,4S)-4-Hydroxy-2,3,4,5-tetrahydrodipicolinate + H2O + H+  (cytosol)
   Genes: EFP60701.1 or EFP60519.1 or EFP62863.1 or EFP62456.1

2. 2,3,4,5-tetrahydrodipicolinate:NADP+ 4-oxidoreductase
   H2O + NADP + tetrahydrodipicolinate ⇌ NADPH + H+ + (2S,4S)-4-Hydroxy-2,3,4,5-tetrahydrodipicolinate  (cytosol)
   Genes: EFP60138.1

3. 2,3,4,5-tetrahydrodipicolinate:NAD+ 4-oxidoreductase, EC 1.17.1.8
   H2O + NAD + tetrahydrodipicolinate ⇌ NADH + H+ + (2S,4S)-4-Hydroxy-2,3,4,5-tetrahydrodipicolinate  (cytosol)
   Genes: EFP60138.1

4. rxn03012, EC 3.5.99.-
   L-2-Amino-6-oxopimelate → H2O + H+ + tetrahydrodipicolinate  (cytosol)

5. Acetyl-CoA:L-2,3,4,5-tetrahydrodipicolinate N2-acetyltransferase, EC 2.3.1.89
   tetrahydrodipicolinate + H2O + Acetyl-CoA → L-2-Acetamido-6-oxopimelate + CoA  (cytosol)
   Genes: EFP60137.1

6. Acetyl-L,L-diaminopimelate aminotransferase, EC 2.6.1.-
   L-Glutamate + L-2-Acetamido-6-oxopimelate → 2-Oxoglutarate + N-acetyl-LL-2,6-diaminopimelate  (cytosol)

7. N6-Acetyl-LL-2,6-diaminoheptanedioate amidohydrolase, EC 3.5.1.47
   N-acetyl-LL-2,6-diaminopimelate + H2O ⇌ Acetate + LL-2,6-Diaminopimelate  (cytosol)
   Genes: EFP59657.1 or EFP60140.1

8. LL-2,6-Diaminoheptanedioate 2-epimerase, EC 5.1.1.7
   LL-2,6-Diaminopimelate ⇌ meso-2,6-Diaminopimelate  (cytosol)
   Genes: EFP60139.1

9. UDP-N-acetylmuramoyl-L-alanyl-D-glutamate:(L)-meso-2,6-diaminoheptanedioate gamma-ligase (ADP-forming), EC 6.3.2.13
   UDP-N-acetylmuramoyl-L-alanyl-D-glutamate + ATP + meso-2,6-Diaminopimelate → UDP-N-acetylmuramoyl-L-alanyl-D-gamma-glutamyl-meso-2-6-diaminopimelate + ADP + Phosphate + H+  (cytosol)
   Genes: EFP62061.1

10. UDP-N-acetylmuramoyl-L-alanyl-D-glutamyl-meso-2,6-diaminoheptanedioate:D-alanyl-D-alanine ligase(ADP-forming), EC 6.3.2.10, 6.3.2.15
   ATP + Ala-Ala + UDP-N-acetylmuramoyl-L-alanyl-D-gamma-glutamyl-meso-2-6-diaminopimelate → UDP-N-acetylmuramoyl-L-alanyl-D-glutamyl-6-carboxy-L-lysyl-D-alanyl- D-alanine + ADP + Phosphate + H+  (cytosol)
   Genes: EFP60244.1 or EFP63174.1

11. meso-2,6-diaminoheptanedioate carboxy-lyase (L-lysine-forming), EC 4.1.1.20
   H+ + meso-2,6-Diaminopimelate → CO2 + L-Lysine  (cytosol)

12. 2,3,4,5-Tetrahydrodipicolinate:NADP+ oxidoreductase, EC 1.3.1.26
   NADP + tetrahydrodipicolinate ⇌ NADPH + H+ + Dihydrodipicolinate  (cytosol)
   Genes: EFP60138.1

Genes: EFP60137.1, EFP60139.1, EFP59657.1, EFP60140.1, EFP62061.1, EFP60244.1, EFP63174.1, EFP60138.1, EFP60701.1, EFP60519.1, EFP62863.1, EFP62456.1